Alternate Carbon and Nitrogen source, Dipeptide Metabolism in an organism or community that the file does not name
Subsystem of GCF_020709335.1 (pascalaldo/bigg_models_data), a genome-scale metabolic model of an organism or community that the file does not name. It holds 5 reactions and 1 gene.
The model file names no subsystems; reactions are grouped by the subsystem or pathway that their identifiers have in BiGG, VMH, KEGG or MetaCyc, so a group may be only a fragment of its pathway.

1. Beta Alaninamide amidohydrolase
   Beta Alaninamide + H2O → Beta-Alanine + Ammonium  (cytosol)
   Genes: CLOINNGCF_020709335_08275

2. Beta alanine L alanine dipeptidase
   Beta alanylL alanine + H2O → D-Alanine + L-Alanine  (cytosol)
   Genes: CLOINNGCF_020709335_08275

3. Beta alanine beta alanine dipeptidase
   Beta alanyl beta alanine + H2O → 2 D-Alanine  (cytosol)
   Genes: CLOINNGCF_020709335_08275

4. Beta alanine L glycine dipeptidase
   Beta alanylL glycine + H2O → D-Alanine + Glycine  (cytosol)
   Genes: CLOINNGCF_020709335_08275

5. Beta alanine L leucine dipeptidase
   Beta alanylL leucine + H2O → D-Alanine + L-Leucine  (cytosol)
   Genes: CLOINNGCF_020709335_08275